filtered-Reactions.tbl (DriesClose/Validation-PaRMMoSaHN): genome-scale metabolic model of an organism or community that the file does not name
File L_lactis_NZ9000_cs_an.xml in the GitHub repository DriesClose/Validation-PaRMMoSaHN.
gapseq version: 1.4.0; Sequence DB md5sum: 954ab58 (2024-11-06, Bacteria)

The model has 1857 reactions, 1604 metabolites and 538 genes. Metabolites by compartment: cytosol 1418, extracellular space 168, periplasm 18.

Subsystems (reactions, genes):
- Reactions with no subsystem: 330, 101
- Exchange and demand reactions: 170, 0
- serotonin degradation: 59, 8
- noradrenaline and adrenaline degradation: 59, 8
- mycolate biosynthesis: 59, 8
- even iso-branched-chain fatty acid biosynthesis: 53, 9
- heterolactic fermentation: 51, 24
- fatty acid elongation -- saturated: 50, 6
- phytol degradation: 48, 6
- putrescine degradation III: 47, 5
- streptorubin B biosynthesis: 47, 6
- palmitate biosynthesis II (type II fatty acid synthase): 46, 8
- anteiso-branched-chain fatty acid biosynthesis: 45, 9
- odd iso-branched-chain fatty acid biosynthesis: 45, 9
- (5Z)-dodecenoate biosynthesis I: 45, 6
- stearate biosynthesis II (bacteria and plants): 45, 6
- palmitoleate biosynthesis I (from (5Z)-dodec-5-enoate): 45, 6
- 8-amino-7-oxononanoate biosynthesis I: 45, 6
- gondoate biosynthesis (anaerobic): 45, 6
- oleate biosynthesis IV (anaerobic): 45, 6
- (5Z)-dodecenoate biosynthesis II: 45, 6
- ethanol degradation II: 44, 5
- type I lipoteichoic acid biosynthesis (S. aureus): 44, 4
- L-tryptophan degradation X (mammalian, via tryptamine): 43, 4
- glycolysis III (from glucose): 42, 14
- glycolysis I (from glucose 6-phosphate): 42, 14
- dopamine degradation: 42, 4
- aromatic biogenic amine degradation (bacteria): 42, 4
- pyrimidine deoxyribonucleotides de novo biosynthesis I: 38, 24
- UTP and CTP dephosphorylation I: 38, 21
- BIFIDOSHUNT2: 38, 19
- glycolysis II (from fructose 6-phosphate): 38, 13
- tetradecanoate biosynthesis (mitochondria): 37, 8
- pyrimidine deoxyribonucleotides de novo biosynthesis III: 36, 23
- Bifidobacterium shunt: 36, 18
- octanoyl-[acyl-carrier protein] biosynthesis (mitochondria, yeast): 36, 6
- PWY-8279: 36, 6
- pyruvate fermentation to isobutanol (engineered): 35, 13
- glycolysis IV (plant cytosol): 35, 11
- fatty acid biosynthesis initiation (type I): 35, 9
- salidroside biosynthesis: 35, 8
- palmitate biosynthesis I (type I fatty acid synthase): 35, 9
- formaldehyde assimilation II (assimilatory RuMP Cycle): 34, 6
- cis-vaccenate biosynthesis: 34, 6
- pyrimidine deoxyribonucleotides biosynthesis from CTP: 32, 24
- mitochondrial NADPH production (yeast): 32, 5
- stearate biosynthesis IV: 31, 5
- inosine 5'-phosphate degradation: 28, 5
- adenosine nucleotides degradation II: 28, 5
- 1,3-propanediol biosynthesis (engineered): 28, 6
- 4-oxopentanoate degradation: 28, 3
- stearate biosynthesis III (fungi): 28, 7
- ethanol degradation III: 27, 1
- ethanol degradation IV: 27, 1
- 8-amino-7-oxononanoate biosynthesis IV: 27, 4
- guanosine nucleotides degradation III: 26, 4
- formaldehyde assimilation III (dihydroxyacetone cycle): 26, 9
- sphingosine and sphingosine-1-phosphate metabolism: 25, 3
- TCA cycle IV (2-oxoglutarate decarboxylase): 25, 7
- detoxification of reactive carbonyls in chloroplasts: 25, 6
- L-isoleucine degradation I: 25, 5
- pyrimidine deoxyribonucleotides de novo biosynthesis IV: 24, 23
- Rubisco shunt: 24, 7
- octane oxidation: 24, 1
- ceramide and sphingolipid recycling and degradation (yeast): 24, 1
- histamine degradation: 24, 1
- hypotaurine degradation: 24, 1
- limonene degradation IV (anaerobic): 24, 1
- fatty acid alpha-oxidation I (plants): 24, 1
- alkane oxidation: 24, 1
- fatty acid alpha-oxidation II: 24, 1
- ceramide degradation by alpha-oxidation: 24, 1
- 3-methylbutanol biosynthesis (engineered): 24, 10
- L-isoleucine biosynthesis I (from threonine): 23, 12
- pyrimidine deoxyribonucleotides de novo biosynthesis II: 23, 5
- Calvin-Benson-Bassham cycle: 23, 9
- pyridine nucleotide cycling (plants): 22, 6
- PWY-8404: 22, 10
- partial TCA cycle (obligate autotrophs): 22, 6
- methylaspartate cycle: 22, 6
- TCA cycle V (2-oxoglutarate synthase): 22, 6
- TCA cycle VII (acetate-producers): 22, 6
- TCA cycle I (prokaryotic): 22, 6
- pyrimidine ribonucleosides salvage I: 22, 2
- L-phenylalanine degradation III: 22, 9
- L-tryptophan degradation V (side chain pathway): 22, 5
- cholesterol degradation to androstenedione I (cholesterol oxidase): 22, 2
- cholesterol degradation to androstenedione II (cholesterol dehydrogenase): 22, 2
- sitosterol degradation to androstenedione: 22, 2
- methylglyoxal degradation III: 22, 6
- L-arabinose degradation II: 22, 6
- D-galactose degradation IV: 22, 6
- D-arabinose degradation V: 22, 6
- L-isoleucine biosynthesis III: 21, 9
- L-valine biosynthesis: 21, 9
- platensimycin biosynthesis: 21, 4
- NAD(P)/NADPH interconversion: 20, 5
- adenine and adenosine salvage III: 20, 7
- 2-oxoisovalerate decarboxylation to isobutanoyl-CoA: 20, 5
- oleate beta-oxidation: 20, 2
- (S)-propane-1,2-diol degradation: 20, 8
- L-valine degradation II: 20, 6
- L-leucine degradation III: 20, 6
- L-isoleucine degradation II: 20, 6
- butanol and isobutanol biosynthesis (engineered): 20, 6
- homocysteine and cysteine interconversion: 20, 3
- androstenedione degradation: 20, 3
- 4-hydroxybenzoate biosynthesis III (plants): 20, 2
- glycogen degradation I: 19, 4
- glycolysis V (Pyrococcus): 19, 7
- pyruvate fermentation to ethanol I: 19, 6
- acetylene degradation: 19, 8
- ethanolamine utilization: 19, 8
- gluconeogenesis III: 19, 12
- L-tyrosine degradation III: 19, 8
- pentose phosphate pathway (non-oxidative branch) II: 19, 5
- L-methionine biosynthesis I: 19, 5
- L-methionine biosynthesis II (plants): 19, 5
- ethylbenzene degradation (anaerobic): 19, 2
- androstenedione degradation II (anaerobic): 19, 2
- fatty acid beta-oxidation I: 19, 2
- propanoate fermentation to 2-methylbutanoate: 19, 2
- fatty acid beta-oxidation II (peroxisome): 19, 2
- 4-ethylphenol degradation (anaerobic): 19, 2
- benzoyl-CoA biosynthesis: 19, 2
- fatty acid beta-oxidation VI (peroxisome): 19, 2
- fatty acid salvage: 19, 2
- fatty acid beta-oxidation (peroxisome, yeast): 19, 2
- 10-cis-heptadecenoyl-CoA degradation (yeast): 19, 2
- 10-trans-heptadecenoyl-CoA degradation (reductase-dependent, yeast): 19, 2
- 10-trans-heptadecenoyl-CoA degradation (MFE-dependent, yeast): 19, 2
- 9-cis, 11-trans-octadecadienoyl-CoA degradation (isomerase-dependent, yeast): 19, 2
- jasmonic acid biosynthesis: 19, 2
- docosahexaenoate biosynthesis III (6-desaturase, mammals): 19, 2
- (8E,10E)-dodeca-8,10-dienol biosynthesis: 19, 2
- (4Z,7Z,10Z,13Z,16Z)-docosapentaenoate biosynthesis (6-desaturase): 19, 2
- 2-methyl-branched fatty acid beta-oxidation: 19, 2
- valproate beta-oxidation: 19, 2
- tRNA charging: 19, 21
- poly(glycerol phosphate) wall teichoic acid biosynthesis: 18, 23
- guanine and guanosine salvage: 18, 6
- gluconeogenesis I: 18, 12
- L-tryptophan degradation VI (via tryptamine): 18, 3
- melatonin degradation II: 18, 3
- TYR-DEG-4HPAC: 18, 3
- NAD/NADP-NADH/NADPH cytosolic interconversion (yeast): 17, 3
- adenosine nucleotides degradation I: 17, 3
- anaerobic energy metabolism (invertebrates, cytosol): 17, 5
- L-glutamine biosynthesis III: 17, 6
- ethanol degradation I: 17, 5
- L-methionine degradation III: 17, 5
- pyruvate fermentation to ethanol II: 17, 5
- phenylethanol biosynthesis: 17, 5
- acetaldehyde biosynthesis I: 17, 5
- pyruvate fermentation to ethanol III: 17, 5
- CDP-diacylglycerol biosynthesis II: 17, 2
- CDP-diacylglycerol biosynthesis I: 17, 2
- CDP-diacylglycerol biosynthesis III: 17, 2
- L-isoleucine biosynthesis II: 16, 11
- cellulose degradation II (fungi): 16, 9
- Entner-Doudoroff pathway III (semi-phosphorylative): 16, 7
- reductive TCA cycle I: 16, 3
- TCA cycle VI (Helicobacter): 16, 4
- TCA cycle II (plants and fungi): 16, 7
- purine ribonucleosides degradation: 16, 4
- L-isoleucine biosynthesis IV: 15, 9
- alpha-tomatine degradation: 15, 9
- linamarin degradation: 15, 9
- coumarin biosynthesis (via 2-coumarate): 15, 9
- lotaustralin degradation: 15, 9
- linustatin bioactivation: 15, 9
- neolinustatin bioactivation: 15, 9
- firefly bioluminescence: 15, 9
- pyrimidine deoxyribonucleotides dephosphorylation: 15, 1
- NAD salvage pathway III (to nicotinamide riboside): 15, 2
- guanosine nucleotides degradation II: 15, 2
- guanosine nucleotides degradation I: 15, 2
- tunicamycin biosynthesis: 15, 2
- adenine and adenosine salvage I: 15, 6
- sucrose biosynthesis II: 15, 5
- FOLATE-SYN-GS1: 15, 3
- seleno-amino acid biosynthesis (plants): 15, 7
- PWY-8440: 15, 3
- phenylpropanoid biosynthesis: 15, 3
- bile acid biosynthesis, neutral pathway: 15, 3
- NADH to cytochrome bd oxidase electron transfer I: 15, 6
- PEPTIDOGLYCANSYN-PWY2: 14, 11
- TCA cycle VIII (Chlamydia): 14, 5
- pentose phosphate pathway (non-oxidative branch): 14, 3
- backdoor pathway of androgen biosynthesis: 14, 5
- cardiolipin biosynthesis III: 14, 1
- cardiolipin biosynthesis II: 14, 1
- cardiolipin biosynthesis I: 14, 1
- phosphatidate metabolism, as a signaling molecule: 14, 1
- folate transformations II: 13, 5
- xanthine and xanthosine salvage: 13, 6
- adenine and adenosine salvage V: 13, 3
- purine deoxyribonucleosides degradation II: 13, 3
- purine deoxyribonucleosides degradation I: 13, 3
- nucleoside and nucleotide degradation (archaea): 13, 2
- allopregnanolone biosynthesis: 13, 2
- PWY-8427: 13, 3
- NADH to cytochrome bo oxidase electron transfer I: 13, 4
- aerobic respiration I (cytochrome c): 13, 4
- aerobic respiration III (alternative oxidase pathway): 13, 4
- Fe(II) oxidation: 13, 4
- UTP and CTP dephosphorylation II: 12, 19
- Entner-Doudoroff pathway II (non-phosphorylative): 12, 7
- UDP-N-acetyl-D-galactosamine biosynthesis II: 12, 6
- UDP-N-acetyl-D-glucosamine biosynthesis II: 12, 6
- N10-formyl-tetrahydrofolate biosynthesis: 12, 4
- glycerophosphodiester degradation: 12, 3
- salinosporamide A biosynthesis: 12, 3
- pyrimidine deoxyribonucleosides degradation: 12, 3
- fatty acid biosynthesis initiation I: 12, 6
- pyruvate decarboxylation to acetyl CoA: 11, 9
- C4 photosynthetic carbon assimilation cycle, NAD-ME type: 11, 5
- pyrimidine deoxyribonucleosides salvage: 11, 3
- ethylmalonyl-CoA pathway: 11, 3
- polyhydroxybutanoate biosynthesis: 11, 3
- (R)- and (S)-3-hydroxybutanoate biosynthesis (engineered): 11, 3
- PWY-8425: 11, 3
- UMP biosynthesis II: 11, 7
- pentose phosphate pathway (partial): 11, 2
- L-histidine biosynthesis: 11, 9
- arsenic detoxification (mammals): 11, 2
- fluoroacetate and fluorothreonine biosynthesis: 11, 2
- flavin biosynthesis III (fungi): 10, 5
- C4 photosynthetic carbon assimilation cycle, PEPCK type: 10, 4
- L-arginine biosynthesis II (acetyl cycle): 10, 10
- UDP-N-acetylmuramoyl-pentapeptide biosynthesis II (lysine-containing): 10, 9
- UDP-N-acetylmuramoyl-pentapeptide biosynthesis I (meso-diaminopimelate containing): 10, 9
- glycogen degradation II: 10, 3
- sucrose degradation III (sucrose invertase): 10, 3
- TCA cycle III (animals): 10, 5
- peptidoglycan recycling I: 10, 7
- dTMP de novo biosynthesis (mitochondrial): 10, 3
- tetrahydrofolate biosynthesis: 10, 2
- L-leucine biosynthesis: 10, 6
- bile acids 3-O-epimerization: 10, 3
- pyruvate fermentation to (R)-acetoin II: 9, 8
- starch degradation I: 9, 1
- flavin biosynthesis I (bacteria and plants): 9, 5
- S-adenosyl-L-methionine salvage I: 9, 4
- PWY-6151-GS: 9, 4
- adenine salvage: 9, 4
- 2-oxoglutarate decarboxylation to succinyl-CoA: 9, 5
- (S)-lactate fermentation to propanoate, acetate and hydrogen: 9, 10
- purine nucleobases degradation II (anaerobic): 9, 7
- isoprene biosynthesis II (engineered): 9, 7
- mevalonate pathway I: 9, 7
- indole-3-acetate biosynthesis II: 9, 4
- PWY-8086-GS: 9, 8
- UDP-N-acetyl-D-glucosamine biosynthesis I: 9, 4
- L-lysine biosynthesis II: 9, 9
- starch biosynthesis: 9, 4
- anandamide biosynthesis I: 9, 3
- D-galacturonate degradation I: 9, 3
- reductive TCA cycle II: 9, 3
- inosine-5'-phosphate biosynthesis I: 9, 5
- L-valine degradation I: 9, 5
- testosterone and androsterone degradation to androstendione: 9, 6
- di-trans,poly-cis-undecaprenyl phosphate biosynthesis: 9, 2
- adenosine deoxyribonucleotides de novo biosynthesis II: 9, 3
- guanosine deoxyribonucleotides de novo biosynthesis II: 9, 3
- PWY66-429: 9, 4
- vitamin K-epoxide cycle: 9, 2
- MQL6-NADH-OXIDO: 9, 2
- pyruvate fermentation to (R)-acetoin I: 8, 6
- pyruvate fermentation to (S)-acetoin: 8, 8
- flavin biosynthesis II (archaea): 8, 5
- EXC-STARCH-N27: 8, 24
- poly(ribitol phosphate) wall teichoic acid biosynthesis I (B. subtilis): 8, 22
- poly(ribitol phosphate) wall teichoic acid biosynthesis II (S. aureus): 8, 22
- poly(3-O-beta-D-glucopyranosyl-N-acetylgalactosamine 1-phosphate) wall teichoic acid biosynthesis: 8, 22
- mevalonate pathway II (archaea): 8, 6
- mevalonate pathway IV (archaea): 8, 6
- pyruvate fermentation to butanol I: 8, 7
- L-arginine biosynthesis III (via N-acetyl-L-citrulline): 8, 8
- sucrose degradation II (sucrose synthase): 8, 3
- stachyose degradation: 8, 5
- glyoxylate cycle: 8, 3
- L-lysine biosynthesis VI: 8, 7
- L-lysine biosynthesis I: 8, 6
- UMP biosynthesis I: 8, 6
- UMP biosynthesis III: 8, 6
- formaldehyde assimilation I (serine pathway): 8, 8
- thiamine salvage IV (yeast): 8, 4
- UDP-N-acetylmuramoyl-pentapeptide biosynthesis III (meso-diaminopimelate containing): 8, 7
- TRPSYN-PWY2: 8, 8
- formaldehyde oxidation I: 8, 3
- hydrogen sulfide biosynthesis II (mammalian): 8, 5
- glycerol-3-phosphate shuttle: 8, 2
- glycerol degradation I: 8, 3
- sucrose degradation V (sucrose alpha-glucosidase): 8, 2
- inosine-5'-phosphate biosynthesis III: 8, 5
- brassinolide biosynthesis II: 8, 2
- brassinolide biosynthesis I: 8, 2
- iso-bile acids biosynthesis I: 8, 3
- ISOBILE-BIOSYN: 8, 4
- 3-hydroxypropanoate/4-hydroxybutanate cycle: 7, 7
- guanine and guanosine salvage II: 7, 4
- glycine biosynthesis II: 7, 5
- glycine cleavage: 7, 5
- reductive glycine pathway of autotrophic CO2 fixation: 7, 4
- mevalonate pathway III (archaea): 7, 5
- trehalose degradation IV: 7, 5
- D-xylose degradation I: 7, 2
- L-arginine degradation X (arginine monooxygenase pathway): 7, 1
- indole-3-acetate biosynthesis III (bacteria): 7, 1
- indole-3-acetate biosynthesis IV (bacteria): 7, 1
- acrylonitrile degradation I: 7, 1
- guanosine ribonucleotides de novo biosynthesis: 7, 3
- L-aspartate degradation I: 7, 3
- L-aspartate biosynthesis: 7, 3
- L-glutamate degradation II: 7, 3
- L-aspartate degradation II: 7, 3
- sulfolactate degradation III: 7, 3
- (R)-cysteate degradation: 7, 3
- coenzyme M biosynthesis II: 7, 3
- 6-hydroxymethyl-dihydropterin diphosphate biosynthesis I: 7, 1
- 6-hydroxymethyl-dihydropterin diphosphate biosynthesis IV (Plasmodium): 7, 1
- THRBIOSYN-GS: 7, 5
- L-tryptophan biosynthesis: 7, 8
- sucrose degradation IV (sucrose phosphorylase): 7, 2
- chitin derivatives degradation: 7, 4
- 1,5-anhydrofructose degradation: 7, 3
- glucosinolate biosynthesis from homomethionine: 7, 3
- glucosinolate biosynthesis from phenylalanine: 7, 3
- glutathione-mediated detoxification I: 7, 3
- glucosinolate biosynthesis from tryptophan: 7, 3
- glutathione-mediated detoxification II: 7, 3
- glucosinolate biosynthesis from tyrosine: 7, 3
- felinine and 3-methyl-3-sulfanylbutan-1-ol biosynthesis: 7, 3
- S-(6-hydroxy-4-methylhexan-4-yl)-L-cysteinylglycine degradation: 7, 3
- glucosinolate biosynthesis from dihomomethionine: 7, 3
- glucosinolate biosynthesis from trihomomethionine: 7, 3
- glucosinolate biosynthesis from tetrahomomethionine: 7, 3
- glucosinolate biosynthesis from pentahomomethionine: 7, 3
- glucosinolate biosynthesis from hexahomomethionine: 7, 3
- folate polyglutamylation: 7, 3
- D-fructuronate degradation: 7, 4
- L-leucine degradation I: 7, 5
- capsiconiate biosynthesis: 7, 2
- 2-carboxy-1,4-naphthoquinol biosynthesis: 7, 6
- phosphatidylcholine biosynthesis II: 7, 2
- petroselinate biosynthesis: 7, 3
- glycerol-3-phosphate to cytochrome bo oxidase electron transfer: 7, 1
- nitrate reduction IX (dissimilatory): 7, 1
- glycerol-3-phosphate to fumarate electron transfer: 7, 1
- nitrate reduction X (dissimilatory, periplasmic): 7, 1
- glycerol-3-phosphate to hydrogen peroxide electron transport: 7, 1
- starch degradation V: 7, 2
- (aminomethyl)phosphonate degradation: 6, 5
- glyphosate degradation III: 6, 5
- NAD phosphorylation and transhydrogenation: 6, 1
- PWY-8148: 6, 1
- NAD phosphorylation and dephosphorylation: 6, 1
- nitric oxide biosynthesis II (mammals): 6, 3
- NAD salvage pathway I (PNC VI cycle): 6, 4
- L-isoleucine biosynthesis V: 6, 1
- L-citrulline biosynthesis: 6, 6
- D-galactose detoxification: 6, 3
- D-galactose degradation I (Leloir pathway): 6, 3
- L-lysine biosynthesis III: 6, 5
- L-cysteine biosynthesis I: 6, 5
- L-phenylalanine biosynthesis I: 6, 4
- L-phenylalanine biosynthesis III (cytosolic, plants): 6, 4
- UDP-N-acetyl-D-galactosamine biosynthesis III: 6, 2
- GDP-mannose biosynthesis: 6, 2
- mannitol degradation II: 6, 3
- L-cysteine biosynthesis III (from L-homocysteine): 6, 3
- pentose phosphate pathway (oxidative branch) I: 6, 3
- IMPSYN-HIGH-HCO3: 6, 4
- chorismate biosynthesis from 3-dehydroquinate: 6, 5
- FUCDEGRA-NP: 6, 2
- estradiol biosynthesis I (via estrone): 6, 2
- bile acid 7alpha-dehydroxylation: 6, 3
- bile acid 7beta-dehydroxylation: 6, 3
- BAI-PWY: 6, 3
- LNT-DEGRADATION: 6, 2
- glutathione-peroxide redox reactions: 5, 3
- adenosine ribonucleotides de novo biosynthesis: 5, 4
- NAD salvage pathway V (PNC V cycle): 5, 3
- purine deoxyribonucleosides salvage: 5, 5
- UTP and CTP de novo biosynthesis: 5, 3
- autoinducer AI-2 biosynthesis I: 5, 2
- autoinducer AI-2 biosynthesis II (Vibrio): 5, 2
- chitin degradation to ethanol: 5, 2
- L-threonine degradation V: 5, 5
- glycine betaine degradation I: 5, 3
- glycine betaine degradation III: 5, 3
- ammonia assimilation cycle III: 5, 3
- L-asparagine biosynthesis III (tRNA-dependent): 5, 7
- trehalose degradation I (low osmolarity): 5, 3
- erythro-tetrahydrobiopterin biosynthesis I: 5, 1
- preQ0 biosynthesis: 5, 1
- tetrahydromonapterin biosynthesis: 5, 1
- threo-tetrahydrobiopterin biosynthesis: 5, 1
- drosopterin and aurodrosopterin biosynthesis: 5, 1
- L-arginine biosynthesis IV (archaebacteria): 5, 6
- ARGSYN-SUCC-PWY: 5, 5
- photorespiration: 5, 4
- photorespiration III: 5, 4
- L-phenylalanine degradation II (anaerobic): 5, 4
- L-phenylalanine biosynthesis II: 5, 3
- L-lysine biosynthesis IV: 5, 4
- L-lysine biosynthesis V: 5, 4
- ethylene glycol biosynthesis (engineered): 5, 6
- mannitol cycle: 5, 2
- D-sorbitol degradation I: 5, 2
- folate transformations I: 5, 3
- glycogen biosynthesis I (from ADP-D-Glucose): 5, 3
- plasmalogen biosynthesis I (aerobic): 5, 2
- phosphatidylcholine biosynthesis I: 5, 2
- 4-deoxy-L-threo-hex-4-enopyranuronate degradation: 5, 2
- 3,6-anhydro-alpha-L-galactopyranose degradation: 5, 2
- Entner-Doudoroff shunt: 5, 2
- 5-aminoimidazole ribonucleotide biosynthesis I: 5, 6
- pyrimidine ribonucleosides salvage II: 5, 2
- inosine-5'-phosphate biosynthesis II: 5, 3
- spermine and spermidine degradation I: 5, 1
- methylglyoxal degradation VI: 5, 5
- androgen biosynthesis: 5, 5
- 11-oxyandrogens biosynthesis: 5, 5
- quinate degradation II: 5, 2
- pyrimidine ribonucleosides degradation: 5, 2
- dTDP-L-rhamnose biosynthesis: 5, 3
- ubiquinol-10 biosynthesis (eukaryotic): 5, 2
- guanosine deoxyribonucleotides de novo biosynthesis I: 5, 2
- adenosine deoxyribonucleotides de novo biosynthesis: 5, 2
- cyclopropane fatty acid (CFA) biosynthesis: 5, 1
- sterculate biosynthesis: 5, 1
- peptidoglycan maturation (meso-diaminopimelate containing): 5, 5
- glycolate and glyoxylate degradation I: 4, 6
- nitric oxide biosynthesis I (plants): 4, 1
- 3-hydroxypropanoate cycle: 4, 4
- glyoxylate assimilation: 4, 4
- urea cycle: 4, 5
- ARGDEGRAD-PWY2: 4, 5
- 4-amino-2-methyl-5-diphosphomethylpyrimidine biosynthesis II: 4, 2
- S-adenosyl-L-methionine cycle II: 4, 2
- adenine and adenosine salvage II: 4, 4
- L-threonine degradation I: 4, 6
- L-lysine fermentation to acetate and butanoate: 4, 5
- pyruvate fermentation to butanol II (engineered): 4, 3
- ammonia assimilation cycle II: 4, 2
- L-ornithine biosynthesis I: 4, 4
- mycolyl-arabinogalactan-peptidoglycan complex biosynthesis: 4, 4
- trehalose degradation V: 4, 4
- dZTP biosynthesis: 4, 2
- Salmonella enterica serotype O:54 O antigen biosynthesis: 4, 4
- Escherichia coli serotype O:85/Salmonella enterica serotype O:17 O antigen biosynthesis: 4, 4
- Escherichia coli serotype O:1B/Salmonella enterica serotype O:42 O antigen biosynthesis: 4, 4
- toxoflavin biosynthesis: 4, 2
- L-homoserine biosynthesis: 4, 3
- L-serine biosynthesis I: 4, 2
- L-cysteine biosynthesis VII (from S-sulfo-L-cysteine): 4, 1
- photorespiration II: 4, 4
- thiamine diphosphate biosynthesis III (Staphylococcus): 4, 1
- thiamine diphosphate biosynthesis IV (eukaryotes): 4, 1
- L-homocysteine biosynthesis: 4, 5
- seleno-amino acid detoxification and volatilization I: 4, 3
- seleno-amino acid detoxification and volatilization III: 4, 3
- L-methionine degradation II: 4, 3
- dimethyl sulfide biosynthesis from methionine: 4, 3
- L-tyrosine biosynthesis I: 4, 5
- tropane alkaloids biosynthesis: 4, 3
- coenzyme B biosynthesis: 4, 2
- traumatin and (Z)-3-hexen-1-yl acetate biosynthesis: 4, 5
- erythritol biosynthesis I: 4, 5
- erythritol biosynthesis II: 4, 5
- N-acetylglucosamine degradation I: 4, 2
- D-sorbitol biosynthesis I: 4, 1
- sucrose biosynthesis III: 4, 1
- 2'-deoxy-alpha-D-ribose 1-phosphate degradation: 4, 2
- sedoheptulose bisphosphate bypass: 4, 1
- 5-aminoimidazole ribonucleotide biosynthesis II: 4, 5
- mono-trans, poly-cis decaprenyl phosphate biosynthesis: 4, 3
- all-trans-farnesol biosynthesis: 4, 2
- bisabolene biosynthesis (engineered): 4, 2
- beta-D-glucuronide and D-glucuronate degradation: 4, 1
- pectin degradation II: 4, 1
- maltose degradation: 4, 4
- glycogen biosynthesis III (from alpha-maltose 1-phosphate): 4, 4
- tetrahydrofolate biosynthesis II: 4, 1
- ethylene glycol degradation: 4, 1
- L-lactaldehyde degradation (anaerobic): 4, 1
- pyridoxal 5'-phosphate biosynthesis I: 4, 6
- digitoxigenin biosynthesis: 4, 1
- phosphopantothenate biosynthesis I: 4, 2
- trehalose degradation III: 4, 4
- kojibiose degradation: 4, 4
- ubiquinol-6 biosynthesis from 4-hydroxybenzoate (eukaryotic): 4, 1
- ubiquinol-7 biosynthesis (prokaryotic): 4, 1
- ubiquinol-9 biosynthesis (prokaryotic): 4, 1
- ubiquinol-10 biosynthesis (prokaryotic): 4, 1
- ubiquinol-8 biosynthesis (eukaryotic): 4, 1
- ubiquinol-9 biosynthesis (eukaryotic): 4, 1
- ubiquinol-7 biosynthesis (eukaryotic): 4, 1
- ubiquinol-8 biosynthesis (prokaryotic): 4, 1
- ubiquinol-6 biosynthesis from 4-aminobenzoate (yeast): 4, 1
- ricinoleate biosynthesis: 4, 1
- anandamide biosynthesis II: 4, 1
- palmitoyl ethanolamide biosynthesis: 4, 1
- choline biosynthesis III: 4, 1
- diacylglycerol biosynthesis (PUFA enrichment in oilseed): 4, 1
- starch degradation III: 4, 3
- peptidoglycan cross-bridge biosynthesis IV (Weissella viridescens): 4, 1
- starch degradation II: 4, 1
- iso-bile acids biosynthesis II: 4, 2
- molybdenum cofactor biosynthesis: 3, 27
- arsenate detoxification I: 3, 29
- ATP biosynthesis: 3, 18
- coenzyme A biosynthesis I (prokaryotic): 3, 3
- coenzyme A biosynthesis II (eukaryotic): 3, 3
- NAD de novo biosynthesis I (from aspartate): 3, 2
- NAD salvage pathway II (PNC IV cycle): 3, 2
- NAD de novo biosynthesis IV (anaerobic): 3, 2
- NAD de novo biosynthesis III: 3, 2
- pyridoxal 5'-phosphate salvage I: 3, 1
- pyridoxal 5'-phosphate salvage II (plants): 3, 1
- ethylene biosynthesis I (plants): 3, 2
- 5'-deoxyadenosine degradation II: 3, 1
- PWY-8443: 3, 4
- L-serine degradation: 3, 2
- tetracenomycin C biosynthesis: 3, 1
- curacin A biosynthesis: 3, 1
- cis-genanyl-CoA degradation: 3, 0
- acetate conversion to acetyl-CoA: 3, 0
- lupulone and humulone biosynthesis: 3, 0
- colupulone and cohumulone biosynthesis: 3, 0
- adlupulone and adhumulone biosynthesis: 3, 0
- PWY-8328: 3, 0
- ketogenesis: 3, 3
- 2-deoxy-D-ribose degradation II: 3, 4
- L-ornithine biosynthesis II: 3, 2
- L-proline biosynthesis I: 3, 2
- L-Ndelta-acetylornithine biosynthesis: 3, 2
- L-glutamine biosynthesis I: 3, 1
- L-aspartate degradation II (aerobic): 3, 1
- L-aspartate degradation III (anaerobic): 3, 1
- glutaminyl-tRNAgln biosynthesis via transamidation: 3, 3
- L-glutamate degradation IX (via 4-aminobutanoate): 3, 1
- UDP-alpha-D-galactose biosynthesis: 3, 1
- glucose and glucose-1-phosphate degradation: 3, 1
- trehalose degradation II (cytosolic): 3, 1
- GDP-glucose biosynthesis: 3, 1
- ppGpp biosynthesis: 3, 2
- UDP-N-acetyl-alpha-D-mannosaminouronate biosynthesis: 3, 3
- 6-hydroxymethyl-dihydropterin diphosphate biosynthesis III (Chlamydia): 3, 2
- ectoine biosynthesis: 3, 3
- norspermidine biosynthesis: 3, 3
- dipicolinate biosynthesis: 3, 3
- S-methyl-5-thio-alpha-D-ribose 1-phosphate degradation II: 3, 4
- S-methyl-5-thio-alpha-D-ribose 1-phosphate degradation III: 3, 4
- rosmarinic acid biosynthesis I: 3, 3
- L-phenylalanine degradation IV (mammalian, via side chain): 3, 3
- L-phenylalanine degradation VI (Stickland reaction): 3, 3